Shewanella_baltica_S30_bc25_testmultiplegenomes (TheMEMOLab/SalmonMicrobialGenomeAtlas_SMGA): Glycine, serine and threonine metabolism
Organism: Shewanella baltica
26 reactions and 34 genes.
The model file names no subsystems; reactions are grouped by the subsystem or pathway that their identifiers have in BiGG, VMH, KEGG or MetaCyc, so a group may be only a fragment of its pathway.

1. ATP L aspartate 4 phosphotransferase, EC 2.7.2.4
   ATP + L-Aspartate <=> ADP + 4-Phospho-L-aspartate  (cytosol)
   Genes: Shewanella_baltica_S30_bc25__testmultiplegenomes.RAST.CDS.1201 or Shewanella_baltica_S30_bc25__testmultiplegenomes.RAST.CDS.1207 or Shewanella_baltica_S30_bc25__testmultiplegenomes.RAST.CDS.4029 or Shewanella_baltica_S30_bc25__testmultiplegenomes.RAST.CDS.644 or Shewanella_baltica_S30_bc25__testmultiplegenomes.RAST.CDS.643

2. L Aspartate 4 semialdehyde NADP plus oxidoreductase phosphorylating, EC 1.2.1.11
   H+ + NADPH + 4-Phospho-L-aspartate => Phosphate + NADP+ + L-Aspartate 4-semialdehyde  (cytosol)
   Genes: Shewanella_baltica_S30_bc25__testmultiplegenomes.RAST.CDS.1609

3. L Homoserine NAD plus oxidoreductase, EC 1.1.1.3
   NAD+ + L-Homoserine <=> H+ + NADH + L-Aspartate 4-semialdehyde  (cytosol)
   Genes: Shewanella_baltica_S30_bc25__testmultiplegenomes.RAST.CDS.4029 or Shewanella_baltica_S30_bc25__testmultiplegenomes.RAST.CDS.1207

4. L homoserine NADP plus oxidoreductase, EC 1.1.1.3
   NADP+ + L-Homoserine <=> H+ + NADPH + L-Aspartate 4-semialdehyde  (cytosol)
   Genes: Shewanella_baltica_S30_bc25__testmultiplegenomes.RAST.CDS.1207 or Shewanella_baltica_S30_bc25__testmultiplegenomes.RAST.CDS.4029

5. O phospho L serine phosphohydrolase, EC 3.1.3.3
   H2O + O-Phospho-L-serine => Phosphate + L-Serine  (cytosol)
   Genes: Shewanella_baltica_S30_bc25__testmultiplegenomes.RAST.CDS.1108

6. L serine ammonia lyase, EC 4.2.1.13, 4.3.1.17, 4.3.1.19
   L-Serine => Ammonium + Pyruvate  (cytosol)
   Genes: (Shewanella_baltica_S30_bc25__testmultiplegenomes.RAST.CDS.2453 and Shewanella_baltica_S30_bc25__testmultiplegenomes.RAST.CDS.2453) or Shewanella_baltica_S30_bc25__testmultiplegenomes.RAST.CDS.359

7. L Serine pyruvate aminotransferase, EC 2.6.1.51
   Pyruvate + L-Serine <=> L-Alanine + Hydroxypyruvate  (cytosol)
   Genes: Shewanella_baltica_S30_bc25__testmultiplegenomes.RAST.CDS.360

8. 5 10 Methylenetetrahydrofolate glycine hydroxymethyltransferase, EC 2.1.2.1
   H2O + Glycine + 5,10-Methylenetetrahydrofolate <=> L-Serine + 5,6,7,8-Tetrahydrofolate  (cytosol)
   Genes: Shewanella_baltica_S30_bc25__testmultiplegenomes.RAST.CDS.1162

9. L serine hydro lyase adding 1 C indol 3 ylglycerol 3 phosphate L tryptophan and glyceraldehyde 3 phosphate forming, EC 4.2.1.20
   L-Serine + C'-(3-Indolyl)-glycerol 3-phosphate => H2O + L-Tryptophan + Glyceraldehyde 3-phosphate  (cytosol)
   Genes: Shewanella_baltica_S30_bc25__testmultiplegenomes.RAST.CDS.1650 and Shewanella_baltica_S30_bc25__testmultiplegenomes.RAST.CDS.1651

10. S aminomethyldihydrolipoylprotein 6S tetrahydrofolate aminomethyltransferase ammonia forming, EC 2.1.2.10
   5,6,7,8-Tetrahydrofolate + S Aminomethyldihydrolipoylprotein => Ammonium + 5,10-Methylenetetrahydrofolate + Dihydrolipolprotein  (cytosol)
   Genes: Shewanella_baltica_S30_bc25__testmultiplegenomes.RAST.CDS.689 and Shewanella_baltica_S30_bc25__testmultiplegenomes.RAST.CDS.690

11. dihydrolipoylprotein NAD plus oxidoreductase, EC 1.8.1.4
   NAD+ + Dihydrolipolprotein <=> H+ + NADH + Lipoylprotein  (cytosol)
   Genes: Shewanella_baltica_S30_bc25__testmultiplegenomes.RAST.CDS.433

12. glycine lipoylprotein oxidoreductase decarboxylating and acceptor aminomethylating, EC 1.4.4.2
   H+ + Glycine + Lipoylprotein => CO2 + S Aminomethyldihydrolipoylprotein  (cytosol)
   Genes: Shewanella_baltica_S30_bc25__testmultiplegenomes.RAST.CDS.691

13. ATP R glycerate 3 phosphotransferase, EC 2.7.1.31
   ATP + glyc_R => H+ + ADP + 3-Phospho-D-glycerate  (cytosol)
   Genes: Shewanella_baltica_S30_bc25__testmultiplegenomes.RAST.CDS.2938

14. 3 Phospho D glycerate NAD plus 2 oxidoreductase, EC 1.1.1.95
   NAD+ + 3-Phospho-D-glycerate <=> H+ + NADH + 3-Phosphohydroxypyruvate  (cytosol)
   Genes: Shewanella_baltica_S30_bc25__testmultiplegenomes.RAST.CDS.3508 or Shewanella_baltica_S30_bc25__testmultiplegenomes.RAST.CDS.574 or Shewanella_baltica_S30_bc25__testmultiplegenomes.RAST.CDS.3755

15. 3 Phosphoserine 2 oxoglutarate aminotransferase, EC 2.6.1.52
   2-Oxoglutarate + O-Phospho-L-serine <=> L-Glutamate + 3-Phosphohydroxypyruvate  (cytosol)
   Genes: Shewanella_baltica_S30_bc25__testmultiplegenomes.RAST.CDS.2322

16. ATP L homoserine O phosphotransferase, EC 2.7.1.39
   ATP + L-Homoserine => H+ + ADP + O-Phospho-L-homoserine  (cytosol)
   Genes: Shewanella_baltica_S30_bc25__testmultiplegenomes.RAST.CDS.1208

17. O phospho L homoserine phosphate lyase adding waterL threonine forming, EC 4.2.3.1, 4.2.99.2
   H2O + O-Phospho-L-homoserine => Phosphate + L-Threonine  (cytosol)
   Genes: Shewanella_baltica_S30_bc25__testmultiplegenomes.RAST.CDS.1209

18. L threonine ammonia lyase 2 oxobutanoate forming, EC 4.3.1.19
   L-Threonine => Ammonium + 2-Oxobutanoate  (cytosol)
   Genes: Shewanella_baltica_S30_bc25__testmultiplegenomes.RAST.CDS.359

19. L threonine NAD plus oxidoreductase, EC 1.1.1.103
   NAD+ + L-Threonine <=> H+ + NADH + L-2-Amino-3-oxobutanoate  (cytosol)
   Genes: Shewanella_baltica_S30_bc25__testmultiplegenomes.RAST.CDS.4599

20. aminoacetone oxygen oxidoreductasedeaminating, EC 1.4.3.21, 1.4.3.4
   H2O + O2 + Aminoacetone => Ammonium + Hydrogen peroxide + Methylglyoxal  (cytosol)
   Genes: Shewanella_baltica_S30_bc25__testmultiplegenomes.RAST.CDS.3218

21. L Allothreonine acetaldehyde lyase, EC 4.1.2.48, 4.1.2.49, 4.1.2.5
   L-Allo-threonine <=> Acetaldehyde + Glycine  (cytosol)
   Genes: Shewanella_baltica_S30_bc25__testmultiplegenomes.RAST.CDS.3178

22. L threonine acetaldehyde lyase glycine forming, EC 4.1.2.5
   Acetaldehyde + Glycine => L-Threonine  (cytosol)
   Genes: Shewanella_baltica_S30_bc25__testmultiplegenomes.RAST.CDS.3178

23. Acetyl CoA glycine C acetyltransferase, EC 2.3.1.29
   Acetyl-CoA + Glycine => CoA + L-2-Amino-3-oxobutanoate  (cytosol)
   Genes: Shewanella_baltica_S30_bc25__testmultiplegenomes.RAST.CDS.4598

24. R08557, EC 1.1.1.1
   NAD+ + Choline <=> H+ + NADH + Betaine aldehyde  (cytosol)
   Genes: Shewanella_baltica_S30_bc25__testmultiplegenomes.RAST.CDS.1286 or (Shewanella_baltica_S30_bc25__testmultiplegenomes.RAST.CDS.1283 or Shewanella_baltica_S30_bc25__testmultiplegenomes.RAST.CDS.705 or Shewanella_baltica_S30_bc25__testmultiplegenomes.RAST.CDS.2407 or Shewanella_baltica_S30_bc25__testmultiplegenomes.RAST.CDS.1975)

25. p cumic alcohol NAD plus oxidoreductase, EC 1.2.1.8
   H2O + NAD+ + Betaine aldehyde => 2 H+ + NADH + Glycine betaine  (cytosol)
   Genes: Shewanella_baltica_S30_bc25__testmultiplegenomes.RAST.CDS.1285

26. p Cumic alcohol NADP plus oxidoreductase, EC 1.2.1.8
   H2O + NADP+ + Betaine aldehyde => 2 H+ + NADPH + Glycine betaine  (cytosol)
   Genes: Shewanella_baltica_S30_bc25__testmultiplegenomes.RAST.CDS.1285

Genes: Shewanella_baltica_S30_bc25__testmultiplegenomes.RAST.CDS.2453, Shewanella_baltica_S30_bc25__testmultiplegenomes.RAST.CDS.359, Shewanella_baltica_S30_bc25__testmultiplegenomes.RAST.CDS.4598, Shewanella_baltica_S30_bc25__testmultiplegenomes.RAST.CDS.1201, Shewanella_baltica_S30_bc25__testmultiplegenomes.RAST.CDS.1207, Shewanella_baltica_S30_bc25__testmultiplegenomes.RAST.CDS.4029, Shewanella_baltica_S30_bc25__testmultiplegenomes.RAST.CDS.644, Shewanella_baltica_S30_bc25__testmultiplegenomes.RAST.CDS.643, Shewanella_baltica_S30_bc25__testmultiplegenomes.RAST.CDS.1108, Shewanella_baltica_S30_bc25__testmultiplegenomes.RAST.CDS.360, Shewanella_baltica_S30_bc25__testmultiplegenomes.RAST.CDS.3178, Shewanella_baltica_S30_bc25__testmultiplegenomes.RAST.CDS.1162, Shewanella_baltica_S30_bc25__testmultiplegenomes.RAST.CDS.4599, Shewanella_baltica_S30_bc25__testmultiplegenomes.RAST.CDS.1209, Shewanella_baltica_S30_bc25__testmultiplegenomes.RAST.CDS.3508, Shewanella_baltica_S30_bc25__testmultiplegenomes.RAST.CDS.574, Shewanella_baltica_S30_bc25__testmultiplegenomes.RAST.CDS.3755, Shewanella_baltica_S30_bc25__testmultiplegenomes.RAST.CDS.2938, Shewanella_baltica_S30_bc25__testmultiplegenomes.RAST.CDS.1208, Shewanella_baltica_S30_bc25__testmultiplegenomes.RAST.CDS.1609, Shewanella_baltica_S30_bc25__testmultiplegenomes.RAST.CDS.3218, Shewanella_baltica_S30_bc25__testmultiplegenomes.RAST.CDS.1285, Shewanella_baltica_S30_bc25__testmultiplegenomes.RAST.CDS.1650, Shewanella_baltica_S30_bc25__testmultiplegenomes.RAST.CDS.1651, Shewanella_baltica_S30_bc25__testmultiplegenomes.RAST.CDS.2322, Shewanella_baltica_S30_bc25__testmultiplegenomes.RAST.CDS.691, Shewanella_baltica_S30_bc25__testmultiplegenomes.RAST.CDS.433, Shewanella_baltica_S30_bc25__testmultiplegenomes.RAST.CDS.689, Shewanella_baltica_S30_bc25__testmultiplegenomes.RAST.CDS.690, Shewanella_baltica_S30_bc25__testmultiplegenomes.RAST.CDS.1286, Shewanella_baltica_S30_bc25__testmultiplegenomes.RAST.CDS.1283, Shewanella_baltica_S30_bc25__testmultiplegenomes.RAST.CDS.705, Shewanella_baltica_S30_bc25__testmultiplegenomes.RAST.CDS.2407, Shewanella_baltica_S30_bc25__testmultiplegenomes.RAST.CDS.1975